filtered-Reactions.tbl (DriesClose/Validation-PaRMMoSaHN): dipicolinate biosynthesis
Organism: an organism or community that the file does not name
3 reactions and 3 genes.

reaction | equation | compartment | EC | gene rule | PMID
rxn00337_c0: ATP:L-aspartate 4-phosphotransferase | ATP + L-Aspartate <-> ADP + 4-Phospho-L-aspartate | cytosol | 2.7.2.4 | MAHDIM_04450 | -
rxn01643_c0: L-Aspartate-4-semialdehyde:NADP+ oxidoreductase (phosphorylating) | Phosphate + NADP + L-Aspartate4-semialdehyde <-> H+ + NADPH + 4-Phospho-L-aspartate | cytosol | 1.2.1.11 | MAHDIM_09135 | -
rxn01644_c0: L-Aspartate-4-semialdehyde hydro-lyase (adding pyruvate and cyclizing) | Pyruvate + L-Aspartate4-semialdehyde -> H2O + H+ + (2S,4S)-4-Hydroxy-2,3,4,5-tetrahydrodipicolinate | cytosol | 4.3.3.7, 4.2.1.52 | MAHDIM_09125 | -

Genes: MAHDIM_04450, MAHDIM_09135, MAHDIM_09125